Leptolyngbya_sp.O-77 (paromita98/RECONSTRUCTION-OF-GENOME-SCALE-METABOLIC-MODEL): mevalonate pathway IV (archaea)
Organism: an organism or community that the file does not name
3 reactions and 2 genes.

- Isopentenyldiphosphate <=> DMAPP in the cytosol. Isopentenyl-diphosphate delta3-delta2-isomerase (EC 5.3.3.2), encoded by NZ_AP017367_1_1048203_1049228. KEGG R01123; MetaNetX MNXR100796.
- 2 H+ + 2 NADPH + HMG-CoA => 2 NADP + CoA + Mevalonic acid in the cytosol. (R)-Mevalonate:NADP+ oxidoreductase (CoA acylating) (EC 1.1.1.34), encoded by NZ_AP017367_1_4398980_4399909. KEGG R02082; MetaNetX MNXR107304.
- Isopentenyl phosphate <=> DMAP in the cytosol. Isopentenyl phosphate isomerase (EC 5.3.3.2), encoded by NZ_AP017367_1_1048203_1049228.

Genes: NZ_AP017367_1_1048203_1049228, NZ_AP017367_1_4398980_4399909